E. coli iJR904 (bioasp/meneco-pp): Transport, Outer Membrane
Organism: an organism or community that the file does not name
28 reactions.
The model file names no subsystems; reactions are grouped by the subsystem or pathway that their identifiers have in BiGG, VMH, KEGG or MetaCyc, so a group may be only a fragment of its pathway.

- Adenosylcobalamin [extraorganism] + H+ [periplasm] -> H+ [cytosol] + Adenosylcobalamin [periplasm]. Adenosylcobalimin transport via ton system (extermal), no gene assigned.
- Aerobactin minus Fe3 [periplasm] + H+ [periplasm] -> H+ [cytosol] + Aerobactin minus Fe3 [extraorganism]. Aerobactin secretion (to extracellular), no gene assigned.
- arbtn-fe3 [extraorganism] + H+ [periplasm] -> H+ [cytosol] + arbtn-fe3 [periplasm]. Aerobactin transport via ton system (extracellular), no gene assigned.
- Cobinamide [extraorganism] + H+ [periplasm] -> H+ [cytosol] + Cobinamide [periplasm]. Cobinamide transport via ton system (extermal), no gene assigned.
- dad-2 [extraorganism] <-> dad-2 [periplasm]. Deoxyadenosine transport via diffusion (extracellular to periplasm), no gene assigned.
- Deoxycytidine [extraorganism] <-> Deoxycytidine [periplasm]. Deoxycytidine transport via diffusion (extracellular to periplasm), no gene assigned.
- Dodecanoate (n-C12:0) [extraorganism] -> Dodecanoate (n-C12:0) [periplasm]. Fatty acid (dodecanoate) transport via facilitated irreversible diffusion (extracellular to periplasm), no gene assigned.
- Deoxyuridine [extraorganism] <-> Deoxyuridine [periplasm]. Deoxyuridine transport via diffusion (extracellular to periplasm), no gene assigned.
- Fe(III)dicitrate [extraorganism] + H+ [periplasm] -> Fe(III)dicitrate [periplasm] + H+ [cytosol]. Ferric-dicitrate transport via ton system (extracellular), no gene assigned.
- Fe(III)hydroxamate [extraorganism] + H+ [periplasm] -> H+ [cytosol] + Fe(III)hydroxamate [periplasm]. Fe(III)hydroxamine transport via ton system (extracellular), no gene assigned.
- Ferrichrome [extraorganism] + H+ [periplasm] -> H+ [cytosol] + Ferrichrome [periplasm]. Ferrichrome transport via ton system (extracellular), no gene assigned.
- Fe-enterobactin [extraorganism] + H+ [periplasm] -> H+ [cytosol] + Fe-enterobactin [periplasm]. Fe-enterobactin transport via ton system (extracellular), no gene assigned.
- Generic ferrioxamine-Fe-III [extraorganism] + H+ [periplasm] -> Generic ferrioxamine-Fe-III [periplasm] + H+ [cytosol]. Ferroxamine transport via ton system (extracellular), no gene assigned.
- Fusidic acid [periplasm] + H+ [periplasm] -> Fusidic acid [extraorganism] + H+ [cytosol]. Fusidic acid transport via TolC system, no gene assigned.
- Hexadecenoate (n-C16:1) [extraorganism] -> Hexadecenoate (n-C16:1) [periplasm]. Hexadecenoate transport via facilitated irreversible diffusion (extracellular to periplasm), no gene assigned.
- Inosine [extraorganism] <-> Inosine [periplasm]. Inosine transport via diffusion (extracellular to periplasm), no gene assigned.
- Maltotetraose [extraorganism] -> Maltotetraose [periplasm]. MaltotetraoseMaltotriose transport via diffusion (extracellular to periplasm) irreversible, no gene assigned.
- Maltose C12H22O11 [extraorganism] -> Maltose C12H22O11 [periplasm]. MaltoseMaltotriose transport via diffusion (extracellular to periplasm) irreversible, no gene assigned.
- H+ [periplasm] + Minocycline [periplasm] -> H+ [cytosol] + Minocycline [extraorganism]. Minocycline transport via TolC system, no gene assigned.
- Myo-Inositol hexakisphosphate [extraorganism] -> Myo-Inositol hexakisphosphate [periplasm]. Myo-inositol phosphate transport via diffusion (extracellular to periplasm), no gene assigned.
- Protoheme C34H30FeN4O4 [periplasm] -> Protoheme C34H30FeN4O4 [extraorganism]. Protoheme transport irreversible out via diffusion (periplasm to extracellular), no gene assigned.
- Rifampin [extraorganism] <-> Rifampin [periplasm]. Rifampin transport via diffusion (extracellular to periplasm), no gene assigned.
- Tetradecanoate (n-C14:0) [extraorganism] -> Tetradecanoate (n-C14:0) [periplasm]. Tetradecanoate transport via facilitated irreversible diffusion (extracellular to periplasm), no gene assigned.
- Tetradecenoate (n-C14:1) [extraorganism] -> Tetradecenoate (n-C14:1) [periplasm]. Tetradecenoate transport via facilitated irreversible diffusion (extracellular to periplasm), no gene assigned.
- H+ [periplasm] + Tetracycline [periplasm] -> Tetracycline [extraorganism] + H+ [cytosol]. Tetracycline transport via TolC system, no gene assigned.
- Uridine [extraorganism] <-> Uridine [periplasm]. Uridine transport via diffusion (extracellular to periplasm), no gene assigned.
- Novobiocin [extraorganism] <-> Novobiocin [periplasm]. Novobiocin transport via diffusion (extracellular to periplasm), no gene assigned.
- H+ [periplasm] + Novobiocin [periplasm] -> H+ [cytosol] + Novobiocin [extraorganism]. Novobiocin transport via TolC system, no gene assigned.